One subsystem of AGORA2 Streptococcus cristatus LRIIBV4, a genome-scale metabolic model of Streptococcus cristatus LRIIBV4, version 2.01: 124 reactions and 15 genes.

- 14-methyl-hexa-decanoyl-ACP + CoA ⇌ acyl carrier protein + fa12coa,Anteiso-C17:0 CoA Anteisoheptadecanoyl-CoA in the cytosol. 14-methyl-hexa-decanoyl-ACP[acyl-carrier-protein] transferase (EC 2.3.1.180), encoded by ADF95_RS06185. MetaNetX MNXR53361.
- 2-methylbutanoyl-CoA(4-) + acyl carrier protein ⇌ 2-methylbutanoyl-ACP,2-methylbutyryl-ACP + CoA in the cytosol. 2-methylbutanoyl-CoA[acyl-carrier-protein] transferase (EC 2.3.1.180), encoded by ADF95_RS06185. MetaNetX MNXR53357.
- 12-methyl-tetra-decanoyl-ACP + CoA ⇌ acyl carrier protein + fa4coa,Anteiso-C15:0 CoA Anteisopentadecanoyl-CoA in the cytosol. 12-methyl-tetra-decanoyl-ACP[acyl-carrier-protein] transferase (EC 2.3.1.180), encoded by ADF95_RS06185. MetaNetX MNXR53360.
- acyl carrier protein + isobutyryl-CoA(4-) ⇌ 2-methylpropionyl-ACP,isobutyryl-ACP + CoA in the cytosol. 2-methylpropionyl-CoA[acyl-carrier-protein] transferase (EC 2.3.1.180), encoded by ADF95_RS06185. MetaNetX MNXR53359.
- 14-methyl-pentadecanoyl-ACP + CoA ⇌ acyl carrier protein + fa6coa,Iso-C16:0 CoA Isohexadecanoyl-CoA in the cytosol. 14-methyl-pentadecanoyl-ACP[acyl-carrier-protein] transferase (EC 2.3.1.180), encoded by ADF95_RS06185. MetaNetX MNXR53365.
- 15-methyl-hexa-decanoyl-ACP + CoA ⇌ acyl carrier protein + fa11coa, Iso-C17:0 CoA Isoheptadecanoyl-CoA in the cytosol. 15-methyl-hexa-decanoyl-ACP[acyl-carrier-protein] transferase (EC 2.3.1.180), encoded by ADF95_RS06185. MetaNetX MNXR53363.
- 13-methyl-tetra-decanoyl-ACP + CoA ⇌ acyl carrier protein + fa3coa,Iso-C15:0 CoA Isopentadecanoyl-CoA in the cytosol. 13-methyl-tetra-decanoyl-ACP[acyl-carrier-protein] transferase (EC 2.3.1.180), encoded by ADF95_RS06185. MetaNetX MNXR53362.
- 12-methyl-tridecanoyl-ACP + CoA ⇌ acyl carrier protein + fa1coa,Iso-C14:0 CoA Isotetradecanoyl-CoA in the cytosol. 12-methyl-tridecanoyl-ACP[acyl-carrier-protein] transferase (EC 2.3.1.180), encoded by ADF95_RS06185. MetaNetX MNXR53364.
- acyl carrier protein + Isovaleryl-CoA ⇌ 3-methylbutanoyl-ACP,isovaleryl-ACP + CoA in the cytosol. 3-methylbutanoyl-CoA[acyl-carrier-protein] transferase (EC 2.3.1.180), encoded by ADF95_RS06185. MetaNetX MNXR53358.
- CoA + Palmitoyl-ACP (n-C16:0ACP) ⇌ acyl carrier protein + Palmitoyl-CoA (n-C16:0CoA) in the cytosol. hexadecanoyl-ACP[acyl-carrier-protein] transferase (EC 2.3.1.180), encoded by ADF95_RS06185. MetaNetX MNXR78083.
- CoA + Octadecanoyl-ACP (n-C18:0ACP) ⇌ acyl carrier protein + Stearoyl-CoA (n-C18:0CoA) in the cytosol. stearyl-ACP[acyl-carrier-protein] transferase (EC 2.3.1.180), encoded by ADF95_RS06185. MetaNetX MNXR53368.
- CoA + Myristoyl-ACP (n-C14:0ACP) ⇌ acyl carrier protein + Tetradecanoyl-CoA (n-C14:0CoA) in the cytosol. tetradecanoyl-ACP[acyl-carrier-protein] transferase (EC 2.3.1.180), encoded by ADF95_RS06185. MetaNetX MNXR53366.
- 1-tetradecanoyl-sn-glycerol 3-phosphate + Tetradecanoyl-CoA (n-C14:0CoA) → CoA + 1,2-ditetradecanoyl-sn-glycerol 3-phosphate in the cytosol. myristoyl-1-acylglycerol-3-phosphate O-acyltransferase (EC 2.3.1.51), encoded by ADF95_RS01145. MetaNetX MNXR94333.
- CTP + H+ + 1,2-ditetradecanoyl-sn-glycerol 3-phosphate → CDP-1,2-ditetradecanoylglycerol + Diphosphate in the cytosol. CDP-diacylglycerol synthetase (n-C14:0) (EC 2.7.7.41), encoded by ADF95_RS08745. MetaNetX MNXR82152.
- CDP-1,2-ditetradecanoylglycerol + Glycerol 3-phosphate → CMP + H+ + Phosphatidylglycerophosphate (ditetradecanoyl, n-C14:0) in the cytosol. Phosphatidylglycerol synthase (n-C14:0) (EC 2.7.8.5), encoded by ADF95_RS10220. MetaNetX MNXR69693.
- H2O + Phosphatidylglycerophosphate (ditetradecanoyl, n-C14:0) → Phosphatidylglycerol (ditetradecanoyl, n-C14:0) + phosphate in the cytosol. phosphatidylglycerol phosphate phosphatase (n-C14:0) (EC 3.1.3.27), encoded by ADF95_RS01680. MetaNetX MNXR94243.
- 2 Phosphatidylglycerol (ditetradecanoyl, n-C14:0) ⇌ cardiolipin (tetratetradecanoyl, n-C14:0) + Glycerol in the cytosol. myristoyl-cardiolipin synthase (EC 2.7.8.-), encoded by ADF95_RS00130. MetaNetX MNXR94338.
- 2 Phosphatidylglycerol (dihexadecanoyl, n-C16:0) ⇌ cardiolipin (tetrahexadecanoyl, n-C16:0) + Glycerol in the cytosol. palmitoyl-cardiolipin synthase (EC 2.7.8.-), encoded by ADF95_RS00130. MetaNetX MNXR80553.
- 2 Phosphatidylglycerol (dioctadecanoyl, n-C18:0) ⇌ cardiolipin (tetraoctadecanoyl, n-C18:0) + Glycerol in the cytosol. stearoyl-cardiolipin synthase (EC 2.7.8.-), encoded by ADF95_RS00130. MetaNetX MNXR80555.
- 2 Phosphatidylglycerol (12-methyl-tetradecanoyl, anteiso-C15) ⇌ cardiolipin (12-methyl-tetradecanoyl, anteiso-C15) + Glycerol in the cytosol. anteisopentadecanoyl-cardiolipin synthase (EC 2.7.8.-), encoded by ADF95_RS00130. MetaNetX MNXR80560.
- 2 Phosphatidylglycerol (14-methyl-hexadecanoyl, anteiso-C17) ⇌ cardiolipin (14-methyl-hexadecanoyl, anteiso-C17) + Glycerol in the cytosol. anteisoheptadecanoyl-cardiolipin synthase (EC 2.7.8.-), encoded by ADF95_RS00130. MetaNetX MNXR80557.
- 2 Phosphatidylglycerol (12-methyltridecanoyl, iso-C14) ⇌ cardiolipin (12-methyl-tridecanoyl, iso-C14) + Glycerol in the cytosol. isotetradecanoyl-cardiolipin synthase (EC 2.7.8.-), encoded by ADF95_RS00130. MetaNetX MNXR80558.
- 2 Phosphatidylglycerol (13-methyltetradecanoyl, iso-C15) ⇌ cardiolipin (13-methyl-tetradecanoyl, iso-C15) + Glycerol in the cytosol. isopentadecanoyl-cardiolipin synthase (EC 2.7.8.-), encoded by ADF95_RS00130. MetaNetX MNXR80559.
- 2 Phosphatidylglycerol (14-methylpentadecanoyl, iso-C16) ⇌ cardiolipin (14-methyl-pentadecanoyl, iso-C16) + Glycerol in the cytosol. isohexadecanoyl-cardiolipin synthase (EC 2.7.8.-), encoded by ADF95_RS00130. MetaNetX MNXR80561.
- 2 Phosphatidylglycerol (15-methyl-hexadecanoyl, iso-C17) ⇌ cardiolipin (15-methyl-hexadecanoyl, iso-C17) + Glycerol in the cytosol. isoheptadecanoyl-cardiolipin synthase (EC 2.7.8.-), encoded by ADF95_RS00130. MetaNetX MNXR80556.
- ATP + Glycerol → ADP + Glycerol 3-phosphate + H+ in the cytosol. Glycerol Kinase (EC 2.7.1.30), encoded by ADF95_RS04040. Rhea 21647; KEGG R00847; MetaNetX MNXR100348.
- Dodecanoyl-ACP (n-C12:0ACP) + Glycerol 3-phosphate → 1-acyl-sn-glycerol 3-phosphate(2-) + acyl carrier protein in the cytosol. glycerol-3-phosphate acyltransferase (C12:0) (EC 2.3.1.15), encoded by ADF95_RS09075 and ADF95_RS03335. MetaNetX MNXR55513.
- 1-acyl-sn-glycerol 3-phosphate(2-) + Dodecanoyl-ACP (n-C12:0ACP) → acyl carrier protein + 1,2-didodecanoyl-sn-glycerol 3-phosphate in the cytosol. 1-tetradecanoyl-sn-glycerol 3-phosphate O-acyltransferase (n-C12:0) (EC 2.3.1.51), encoded by ADF95_RS01145. MetaNetX MNXR68311.
- CTP + H+ + 1,2-didodecanoyl-sn-glycerol 3-phosphate → CDP-1,2-didodecanoylglycerol + Diphosphate in the cytosol. CDP-diacylglycerol synthetase (n-C12:0) (EC 2.7.7.41), encoded by ADF95_RS08745. MetaNetX MNXR68647.
- CDP-1,2-didodecanoylglycerol + Glycerol 3-phosphate → CMP + H+ + Phosphatidylglycerophosphate (didodecanoyl, n-C12:0) in the cytosol. Phosphatidylglycerol synthase (n-C12:0) (EC 2.7.8.5), encoded by ADF95_RS10220. MetaNetX MNXR69692.
- H2O + Phosphatidylglycerophosphate (didodecanoyl, n-C12:0) → Phosphatidylglycerol (didodecanoyl, n-C12:0) + phosphate in the cytosol. phosphatidylglycerol phosphate phosphatase (n-C14:0) (EC 3.1.3.27), encoded by ADF95_RS01680. MetaNetX MNXR69680.
- CDP-1,2-didodecanoylglycerol + L-serine → CMP + H+ + phosphatidylserine (didodecanoyl, n-C12:0) in the cytosol. Phosphatidylserine syntase (n-C12:0) (EC 2.7.8.8), encoded by ADF95_RS10385. MetaNetX MNXR69812.
- H+ + phosphatidylserine (didodecanoyl, n-C12:0) → CO2 + phosphatidylethanolamine (didodecanoyl, n-C12:0) in the cytosol. Phosphatidylserine decarboxylase (n-C12:0) (EC 4.1.1.65), encoded by ADF95_RS10390. MetaNetX MNXR84034.
- Glycerol 3-phosphate + Myristoyl-ACP (n-C14:0ACP) → 1-tetradecanoyl-sn-glycerol 3-phosphate + acyl carrier protein in the cytosol. glycerol-3-phosphate acyltransferase (C14:0) (EC 2.3.1.15), encoded by ADF95_RS09075 and ADF95_RS03335. MetaNetX MNXR69065.
- 1-tetradecanoyl-sn-glycerol 3-phosphate + Myristoyl-ACP (n-C14:0ACP) → acyl carrier protein + 1,2-ditetradecanoyl-sn-glycerol 3-phosphate in the cytosol. 1-tetradecanoyl-sn-glycerol 3-phosphate O-acyltransferase (n-C14:0) (EC 2.3.1.51), encoded by ADF95_RS01145. MetaNetX MNXR81582.
- Glycerol 3-phosphate + cis-tetradec-7-enoyl-[acyl-carrier protein] (n-C14:1) → 1-tetradec-7-enoyl-sn-glycerol 3-phosphate + acyl carrier protein in the cytosol. glycerol-3-phosphate acyltransferase (C14:1) (EC 2.3.1.15), encoded by ADF95_RS03335 and ADF95_RS09075. MetaNetX MNXR69066.
- 1-tetradec-7-enoyl-sn-glycerol 3-phosphate + cis-tetradec-7-enoyl-[acyl-carrier protein] (n-C14:1) → acyl carrier protein + 1,2-ditetradec-7-enoyl-sn-glycerol 3-phosphate in the cytosol. 1-tetradec-7-enoyl-sn-glycerol 3-phosphate O-acyltransferase (n-C14:1) (EC 2.3.1.51), encoded by ADF95_RS01145. MetaNetX MNXR68313.
- CTP + H+ + 1,2-ditetradec-7-enoyl-sn-glycerol 3-phosphate → CDP-1,2-ditetradec-7-enoylglycerol + Diphosphate in the cytosol. CDP-diacylglycerol synthetase (n-C14:1) (EC 2.7.7.41), encoded by ADF95_RS08745. MetaNetX MNXR68649.
- CDP-1,2-ditetradec-7-enoylglycerol + Glycerol 3-phosphate → CMP + H+ + Phosphatidylglycerophosphate (ditetradec-7-enoyl, n-C14:1) in the cytosol. Phosphatidylglycerol synthase (n-C14:1) (EC 2.7.8.5), encoded by ADF95_RS10220. MetaNetX MNXR69694.
- H2O + Phosphatidylglycerophosphate (ditetradec-7-enoyl, n-C14:1) → Phosphatidylglycerol (ditetradec-7-enoyl, n-C14:1) + phosphate in the cytosol. phosphatidylglycerol phosphate phosphatase (n-C14:1) (EC 3.1.3.27), encoded by ADF95_RS01680. MetaNetX MNXR94244.
- CDP-1,2-ditetradec-7-enoylglycerol + L-serine → CMP + H+ + phosphatidylserine (ditetradec-7-enoyl, n-C14:1) in the cytosol. Phosphatidylserine syntase (n-C14:1) (EC 2.7.8.8), encoded by ADF95_RS10385. MetaNetX MNXR69814.
- H+ + phosphatidylserine (ditetradec-7-enoyl, n-C14:1) → CO2 + phosphatidylethanolamine (ditetradec-7-enoyl, n-C14:1) in the cytosol. Phosphatidylserine decarboxylase (n-C14:1) (EC 4.1.1.65), encoded by ADF95_RS10390. MetaNetX MNXR94266.
- Glycerol 3-phosphate + Palmitoyl-ACP (n-C16:0ACP) → 1-hexadecanoyl-sn-glycerol 3-phosphate + acyl carrier protein in the cytosol. glycerol-3-phosphate acyltransferase (C16:0) (EC 2.3.1.15), encoded by ADF95_RS03335 and ADF95_RS09075. MetaNetX MNXR69067.
- 1-hexadecanoyl-sn-glycerol 3-phosphate + Palmitoyl-CoA (n-C16:0CoA) → CoA + 1,2-dihexadecanoyl-sn-glycerol 3-phosphate in the cytosol. palmitoyl-1-acylglycerol-3-phosphate O-acyltransferase (EC 2.3.1.51), encoded by ADF95_RS01145. MetaNetX MNXR94332.
- CTP + H+ + 1,2-dihexadecanoyl-sn-glycerol 3-phosphate → CDP-1,2-dihexadecanoylglycerol + Diphosphate in the cytosol. CDP-diacylglycerol synthetase (n-C16:0) (EC 2.7.7.41), encoded by ADF95_RS08745. MetaNetX MNXR82153.
- CDP-1,2-dihexadecanoylglycerol + Glycerol 3-phosphate → CMP + H+ + Phosphatidylglycerophosphate (dihexadecanoyl, n-C16:0) in the cytosol. Phosphatidylglycerol synthase (n-C16:0) (EC 2.7.8.5), encoded by ADF95_RS10220. MetaNetX MNXR69695.
- H2O + Phosphatidylglycerophosphate (dihexadecanoyl, n-C16:0) → Phosphatidylglycerol (dihexadecanoyl, n-C16:0) + phosphate in the cytosol. phosphatidylglycerol phosphate phosphatase (n-C16:0) (EC 3.1.3.27), encoded by ADF95_RS01680. MetaNetX MNXR69683.
- CDP-1,2-dihexadecanoylglycerol + L-serine → CMP + H+ + phosphatidylserine (dihexadecanoyl, n-C16:0) in the cytosol. Phosphatidylserine syntase (n-C16:0) (EC 2.7.8.8), encoded by ADF95_RS10385. MetaNetX MNXR69815.
- H+ + phosphatidylserine (dihexadecanoyl, n-C16:0) → CO2 + phosphatidylethanolamine (dihexadecanoyl, n-C16:0) in the cytosol. Phosphatidylserine decarboxylase (n-C16:0) (EC 4.1.1.65), encoded by ADF95_RS10390. MetaNetX MNXR69804.
- 1-hexadecanoyl-sn-glycerol 3-phosphate + Palmitoyl-ACP (n-C16:0ACP) → acyl carrier protein + 1,2-dihexadecanoyl-sn-glycerol 3-phosphate in the cytosol. 1-hexadecanoyl-sn-glycerol 3-phosphate O-acyltransferase (n-C16:0) (EC 2.3.1.51), encoded by ADF95_RS01145. MetaNetX MNXR81583.
- Glycerol 3-phosphate + cis-hexadec-9-enoyl-[acyl-carrier protein] (n-C16:1) → 1-hexadec-9-enoyl-sn-glycerol 3-phosphate + acyl carrier protein in the cytosol. glycerol-3-phosphate acyltransferase (C16:1) (EC 2.3.1.15), encoded by ADF95_RS03335 and ADF95_RS09075. MetaNetX MNXR82925.
- 1-hexadec-9-enoyl-sn-glycerol 3-phosphate + cis-hexadec-9-enoyl-[acyl-carrier protein] (n-C16:1) → acyl carrier protein + 1,2-dihexadec-9-enoyl-sn-glycerol 3-phosphate in the cytosol. 1-hexadec-7-enoyl-sn-glycerol 3-phosphate O-acyltransferase (n-C16:1) (EC 2.3.1.51), encoded by ADF95_RS01145. MetaNetX MNXR81585.
- CTP + H+ + 1,2-dihexadec-9-enoyl-sn-glycerol 3-phosphate → CDP-1,2-dihexadec-9-enoylglycerol + Diphosphate in the cytosol. CDP-diacylglycerol synthetase (n-C16:1) (EC 2.7.7.41), encoded by ADF95_RS08745. MetaNetX MNXR68652.
- CDP-1,2-dihexadec-9-enoylglycerol + Glycerol 3-phosphate → CMP + H+ + Phosphatidylglycerophosphate (dihexadec-9-enoyl, n-C16:1) in the cytosol. Phosphatidylglycerol synthase (n-C16:1) (EC 2.7.8.5), encoded by ADF95_RS10220. MetaNetX MNXR69697.
- H2O + Phosphatidylglycerophosphate (dihexadec-9-enoyl, n-C16:1) → Phosphatidylglycerol (dihexadec-9-enoyl, n-C16:1) + phosphate in the cytosol. phosphatidylglycerol phosphate phosphatase (n-C16:1) (EC 3.1.3.27), encoded by ADF95_RS01680. MetaNetX MNXR69685.
- CDP-1,2-dihexadec-9-enoylglycerol + L-serine → CMP + H+ + phosphatidylserine (dihexadec-9-enoyl, n-C16:1) in the cytosol. Phosphatidylserine syntase (n-C16:1) (EC 2.7.8.8), encoded by ADF95_RS10385. MetaNetX MNXR69816.
- H+ + phosphatidylserine (dihexadec-9-enoyl, n-C16:1) → CO2 + phosphatidylethanolamine (dihexadec-9enoyl, n-C16:1) in the cytosol. Phosphatidylserine decarboxylase (n-C16:1) (EC 4.1.1.65), encoded by ADF95_RS10390. MetaNetX MNXR84036.
- Glycerol 3-phosphate + Octadecanoyl-ACP (n-C18:0ACP) → 1-octadecanoyl-sn-glycerol 3-phosphate + acyl carrier protein in the cytosol. glycerol-3-phosphate acyltransferase (C18:0) (EC 2.3.1.15), encoded by ADF95_RS03335 and ADF95_RS09075. MetaNetX MNXR82926.
- 1-octadecanoyl-sn-glycerol 3-phosphate + Stearoyl-CoA (n-C18:0CoA) → CoA + 1,2-dioctadecanoyl-sn-glycerol 3-phosphate in the cytosol. stearoyl-1-acylglycerol-3-phosphate O-acyltransferase (EC 2.3.1.51), encoded by ADF95_RS01145. MetaNetX MNXR94334.
- CTP + H+ + 1,2-dioctadecanoyl-sn-glycerol 3-phosphate → CDP-1,2-dioctadecanoylglycerol + Diphosphate in the cytosol. CDP-diacylglycerol synthetase (n-C18:0) (EC 2.7.7.41), encoded by ADF95_RS08745. MetaNetX MNXR82154.
- CDP-1,2-dioctadecanoylglycerol + Glycerol 3-phosphate → CMP + H+ + Phosphatidylglycerophosphate (dioctadecanoyl, n-C18:0) in the cytosol. Phosphatidylglycerol synthase (n-C18:0) (EC 2.7.8.5), encoded by ADF95_RS10220. MetaNetX MNXR69698.
- H2O + Phosphatidylglycerophosphate (dioctadecanoyl, n-C18:0) → Phosphatidylglycerol (dioctadecanoyl, n-C18:0) + phosphate in the cytosol. phosphatidylglycerol phosphate phosphatase (n-C18:0) (EC 3.1.3.27), encoded by ADF95_RS01680. MetaNetX MNXR69686.
- CDP-1,2-dioctadecanoylglycerol + L-serine → CMP + H+ + phosphatidylserine (dioctadecanoyl, n-C18:0) in the cytosol. Phosphatidylserine syntase (n-C18:0) (EC 2.7.8.8), encoded by ADF95_RS10385. MetaNetX MNXR69817.
- H+ + phosphatidylserine (dioctadecanoyl, n-C18:0) → CO2 + phosphatidylethanolamine (dioctadecanoyl, n-C18:0) in the cytosol. Phosphatidylserine decarboxylase (n-C18:0) (EC 4.1.1.65), encoded by ADF95_RS10390. MetaNetX MNXR69806.
- 1-octadecanoyl-sn-glycerol 3-phosphate + Octadecanoyl-ACP (n-C18:0ACP) → acyl carrier protein + 1,2-dioctadecanoyl-sn-glycerol 3-phosphate in the cytosol. 1-octadecanoyl-sn-glycerol 3-phosphate O-acyltransferase (n-C18:0) (EC 2.3.1.51), encoded by ADF95_RS01145. MetaNetX MNXR81586.
- Glycerol 3-phosphate + cis-octadec-11-enoyl-[acyl-carrier protein] (n-C18:1) → 1-octadec-11-enoyl-sn-glycerol 3-phosphate + acyl carrier protein in the cytosol. glycerol-3-phosphate acyltransferase (C18:1) (EC 2.3.1.15), encoded by ADF95_RS03335 and ADF95_RS09075. MetaNetX MNXR82928.
- 1-octadec-11-enoyl-sn-glycerol 3-phosphate + cis-octadec-11-enoyl-[acyl-carrier protein] (n-C18:1) → acyl carrier protein + 1,2-dioctadec-11-enoyl-sn-glycerol 3-phosphate in the cytosol. 1-octadec-7-enoyl-sn-glycerol 3-phosphate O-acyltransferase (n-C18:1) (EC 2.3.1.51), encoded by ADF95_RS01145. MetaNetX MNXR81588.
- CTP + H+ + 1,2-dioctadec-11-enoyl-sn-glycerol 3-phosphate → CDP-1,2-dioctadec-11-enoylglycerol + Diphosphate in the cytosol. CDP-diacylglycerol synthetase (n-C18:1) (EC 2.7.7.41), encoded by ADF95_RS08745. MetaNetX MNXR68654.
- CDP-1,2-dioctadec-11-enoylglycerol + Glycerol 3-phosphate → CMP + H+ + Phosphatidylglycerophosphate (dioctadec-11-enoyl, n-C18:1) in the cytosol. Phosphatidylglycerol synthase (n-C18:1) (EC 2.7.8.5), encoded by ADF95_RS10220. MetaNetX MNXR69699.
- H2O + Phosphatidylglycerophosphate (dioctadec-11-enoyl, n-C18:1) → Phosphatidylglycerol (dioctadec-11-enoyl, n-C18:1) + phosphate in the cytosol. phosphatidylglycerol phosphate phosphatase (n-C18:1) (EC 3.1.3.27), encoded by ADF95_RS01680. MetaNetX MNXR69687.
- CDP-1,2-dioctadec-11-enoylglycerol + L-serine → CMP + H+ + phosphatidylserine (dioctadec-11-enoyl, n-C18:1) in the cytosol. Phosphatidylserine syntase (n-C18:1) (EC 2.7.8.8), encoded by ADF95_RS10385. MetaNetX MNXR69818.
- H+ + phosphatidylserine (dioctadec-11-enoyl, n-C18:1) → CO2 + phosphatidylethanolamine (dioctadec-11-enoyl, n-C18:1) in the cytosol. Phosphatidylserine decarboxylase (n-C18:1) (EC 4.1.1.65), encoded by ADF95_RS10390. MetaNetX MNXR69807.
- fa4coa,Anteiso-C15:0 CoA Anteisopentadecanoyl-CoA + Glycerol 3-phosphate + H+ → 1-anteisopentadecanoyl-sn-glycerol 3-phosphate (12-methyl-tetradecanoyl, anteiso-C15) + CoA in the cytosol. anteisopentadecanoyl-glycerol-3-phosphate O-acyltransferase (EC 2.3.1.15), encoded by ADF95_RS09075 and ADF95_RS03335. MetaNetX MNXR28666.
- 1-anteisopentadecanoyl-sn-glycerol 3-phosphate (12-methyl-tetradecanoyl, anteiso-C15) + fa4coa,Anteiso-C15:0 CoA Anteisopentadecanoyl-CoA → CoA + H+ + 1,2-dianteisopentadecanoyl-sn-glycerol 3-phosphate (12-methyl-tetradecanoyl, anteiso-C15) in the cytosol. anteisopentadecanoyl-1-acylglycerol-3-phosphate O-acyltransferase (EC 2.3.1.51), encoded by ADF95_RS01145. MetaNetX MNXR28675.
- CTP + H+ + 1,2-dianteisopentadecanoyl-sn-glycerol 3-phosphate (12-methyl-tetradecanoyl, anteiso-C15) → CDP-1,2-dianteisopentadecanoylglycerol (12-methyl-tetradecanoyl, anteiso-C15) + Diphosphate in the cytosol. anteisopentadecanoyl-phosphatidate cytidylyltransferase (EC 2.7.7.41), encoded by ADF95_RS08745. MetaNetX MNXR80505.
- CDP-1,2-dianteisopentadecanoylglycerol (12-methyl-tetradecanoyl, anteiso-C15) + Glycerol 3-phosphate → CMP + H+ + Phosphatidylglycerophosphate (12-methyl-tetradecanoyl, anteiso-C15) in the cytosol. anteisopentadecanoyl-CDPdiacylglycerolsn-glycerol-3-phosphate 3-phosphatidyltransferase (EC 2.7.8.5), encoded by ADF95_RS10220. MetaNetX MNXR28720.
- H2O + Phosphatidylglycerophosphate (12-methyl-tetradecanoyl, anteiso-C15) → Phosphatidylglycerol (12-methyl-tetradecanoyl, anteiso-C15) + phosphate in the cytosol. anteisopentadecanoyl-Phosphatidylglycerophosphate phosphohydrolase (EC 3.1.3.27), encoded by ADF95_RS01680. MetaNetX MNXR28726.
- CDP-1,2-dianteisopentadecanoylglycerol (12-methyl-tetradecanoyl, anteiso-C15) + L-serine → CMP + H+ + Phosphatidylserine (12-methyl-tetradecanoyl, anteiso-C15) in the cytosol. anteisopentadecanoyl-CDPdiacylglycerol-serine O-phosphatidyltransferase (EC 2.7.8.8), encoded by ADF95_RS10385. MetaNetX MNXR28687.
- H+ + Phosphatidylserine (12-methyl-tetradecanoyl, anteiso-C15) → CO2 + Phosphatidylethanolamine (12-methyl-tetradecanoyl, anteiso-C15) in the cytosol. anteisopentadecanoyl-phosphatidylserine decarboxylase (EC 4.1.1.65), encoded by ADF95_RS10390. MetaNetX MNXR28693.
- fa12coa,Anteiso-C17:0 CoA Anteisoheptadecanoyl-CoA + Glycerol 3-phosphate → 1-anteisoheptadecanoyl-sn-glycerol 3-phosphate (14-methyl-hexadecanoyl, anteiso-C17) + CoA in the cytosol. anteisoheptadecanoyl-glycerol-3-phosphate O-acyltransferase (EC 2.3.1.15), encoded by ADF95_RS09075 and ADF95_RS03335. MetaNetX MNXR28663.
- 1-anteisoheptadecanoyl-sn-glycerol 3-phosphate (14-methyl-hexadecanoyl, anteiso-C17) + fa12coa,Anteiso-C17:0 CoA Anteisoheptadecanoyl-CoA → CoA + 1,2-dianteisoheptadecanoyl-sn-glycerol 3-phosphate (14-methyl-hexadecanoyl, anteiso-C17) in the cytosol. anteisoheptadecanoyl-1-acylglycerol-3-phosphate O-acyltransferase (EC 2.3.1.51), encoded by ADF95_RS01145. MetaNetX MNXR28671.
- CTP + H+ + 1,2-dianteisoheptadecanoyl-sn-glycerol 3-phosphate (14-methyl-hexadecanoyl, anteiso-C17) → CDP-1,2-dianteisoheptadecanoylglycerol (14-methyl-hexadecanoyl, anteiso-C17) + Diphosphate in the cytosol. anteisoheptadecanoyl-phosphatidate cytidylyltransferase (EC 2.7.7.41), encoded by ADF95_RS08745. MetaNetX MNXR80502.
- CDP-1,2-dianteisoheptadecanoylglycerol (14-methyl-hexadecanoyl, anteiso-C17) + Glycerol 3-phosphate → CMP + H+ + Phosphatidylglycerophosphate (14-methyl-hexadecanoyl, anteiso-C17) in the cytosol. anteisoheptadecanoyl-CDPdiacylglycerolsn-glycerol-3-phosphate 3-phosphatidyltransferase (EC 2.7.8.5), encoded by ADF95_RS10220. MetaNetX MNXR28717.
- H2O + Phosphatidylglycerophosphate (14-methyl-hexadecanoyl, anteiso-C17) → Phosphatidylglycerol (14-methyl-hexadecanoyl, anteiso-C17) + phosphate in the cytosol. anteisoheptadecanoyl-Phosphatidylglycerophosphate phosphohydrolase (EC 3.1.3.27), encoded by ADF95_RS01680. MetaNetX MNXR28723.
- CDP-1,2-dianteisoheptadecanoylglycerol (14-methyl-hexadecanoyl, anteiso-C17) + L-serine → CMP + H+ + Phosphatidylserine (14-methyl-hexadecanoyl, anteiso-C17) in the cytosol. anteisoheptadecanoyl-CDPdiacylglycerol-serine O-phosphatidyltransferase (EC 2.7.8.8), encoded by ADF95_RS10385. MetaNetX MNXR28684.
- H+ + Phosphatidylserine (14-methyl-hexadecanoyl, anteiso-C17) → CO2 + Phosphatidylethanolamine (14-methyl-hexadecanoyl, anteiso-C17) in the cytosol. anteisoheptadecanoyl-phosphatidylserine decarboxylase (EC 4.1.1.65), encoded by ADF95_RS10390. MetaNetX MNXR28690.
- Glycerol 3-phosphate + H+ + fa1coa,Iso-C14:0 CoA Isotetradecanoyl-CoA → 1-isotetradecanoyl-sn-glycerol 3-phosphate (12-methyl-tridecanoyl, iso-C14) + CoA in the cytosol. isotetradecanoyl-glycerol-3-phosphate O-acyltransferase (EC 2.3.1.15), encoded by ADF95_RS03335 and ADF95_RS09075. MetaNetX MNXR28664.
- 1-isotetradecanoyl-sn-glycerol 3-phosphate (12-methyl-tridecanoyl, iso-C14) + fa1coa,Iso-C14:0 CoA Isotetradecanoyl-CoA → CoA + H+ + 1,2-diisotetradecanoyl-sn-glycerol 3-phosphate (12-methyl-tridecanoyl, iso-C14) in the cytosol. isotetradecanoyl-1-acylglycerol-3-phosphate O-acyltransferase (EC 2.3.1.51), encoded by ADF95_RS01145. MetaNetX MNXR28673.
- CTP + H+ + 1,2-diisotetradecanoyl-sn-glycerol 3-phosphate (12-methyl-tridecanoyl, iso-C14) → CDP-1,2-diisotetradecanoylglycerol (12-methyl-tridecanoyl, iso-C14) + Diphosphate in the cytosol. isotetradecanoyl-phosphatidate cytidylyltransferase (EC 2.7.7.41), encoded by ADF95_RS08745. MetaNetX MNXR80503.
- CDP-1,2-diisotetradecanoylglycerol (12-methyl-tridecanoyl, iso-C14) + Glycerol 3-phosphate → CMP + H+ + Phosphatidylglycerophosphate (12-methyltridecanoyl, iso-C14) in the cytosol. isotetradecanoyl-CDPdiacylglycerolsn-glycerol-3-phosphate 3-phosphatidyltransferase (EC 2.7.8.5), encoded by ADF95_RS10220. MetaNetX MNXR28718.
- H2O + Phosphatidylglycerophosphate (12-methyltridecanoyl, iso-C14) → Phosphatidylglycerol (12-methyltridecanoyl, iso-C14) + phosphate in the cytosol. isotetradecanoyl-Phosphatidylglycerophosphate phosphohydrolase (EC 3.1.3.27), encoded by ADF95_RS01680. MetaNetX MNXR28724.
- CDP-1,2-diisotetradecanoylglycerol (12-methyl-tridecanoyl, iso-C14) + L-serine → CMP + H+ + Phosphatidylserine (12-methyl-tridecanoyl, iso-C14) in the cytosol. isotetradecanoyl-CDPdiacylglycerol-serine O-phosphatidyltransferase (EC 2.7.8.8), encoded by ADF95_RS10385. MetaNetX MNXR28685.
- H+ + Phosphatidylserine (12-methyl-tridecanoyl, iso-C14) → CO2 + Phosphatidylethanolamine (12-methyl-tridecanoyl, iso-C14) in the cytosol. isotetradecanoyl-phosphatidylserine decarboxylase (EC 4.1.1.65), encoded by ADF95_RS10390. MetaNetX MNXR28691.
- Glycerol 3-phosphate + H+ + fa3coa,Iso-C15:0 CoA Isopentadecanoyl-CoA → 1-isopentadecanoyl-sn-glycerol 3-phosphate (13-methyl-tetradecanoyl, iso-C15) + CoA in the cytosol. isopentadecanoyl-glycerol-3-phosphate O-acyltransferase (EC 2.3.1.15), encoded by ADF95_RS09075 and ADF95_RS03335. MetaNetX MNXR28665.
- 1-isopentadecanoyl-sn-glycerol 3-phosphate (13-methyl-tetradecanoyl, iso-C15) + fa3coa,Iso-C15:0 CoA Isopentadecanoyl-CoA → CoA + H+ + 1,2-diisopentadecanoyl-sn-glycerol 3-phosphate (13-methyl-tetradecanoyl, iso-C15) in the cytosol. isopentadecanoyl-1-acylglycerol-3-phosphate O-acyltransferase (EC 2.3.1.51), encoded by ADF95_RS01145. MetaNetX MNXR28674.
- CTP + H+ + 1,2-diisopentadecanoyl-sn-glycerol 3-phosphate (13-methyl-tetradecanoyl, iso-C15) → CDP-1,2-diisopentadecanoylglycerol (13-methyl-tetradecanoyl, iso-C15) + Diphosphate in the cytosol. isopentadecanoyl-phosphatidate cytidylyltransferase (EC 2.7.7.41), encoded by ADF95_RS08745. MetaNetX MNXR80504.
- CDP-1,2-diisopentadecanoylglycerol (13-methyl-tetradecanoyl, iso-C15) + Glycerol 3-phosphate → CMP + H+ + Phosphatidylglycerophosphate (13-methyltetradecanoyl, iso-C15) in the cytosol. isopentadecanoyl-CDPdiacylglycerolsn-glycerol-3-phosphate 3-phosphatidyltransferase (EC 2.7.8.5), encoded by ADF95_RS10220. MetaNetX MNXR28719.
- H2O + Phosphatidylglycerophosphate (13-methyltetradecanoyl, iso-C15) → Phosphatidylglycerol (13-methyltetradecanoyl, iso-C15) + phosphate in the cytosol. isopentadecanoyl-Phosphatidylglycerophosphate phosphohydrolase (EC 3.1.3.27), encoded by ADF95_RS01680. MetaNetX MNXR28725.
- CDP-1,2-diisopentadecanoylglycerol (13-methyl-tetradecanoyl, iso-C15) + L-serine → CMP + H+ + Phosphatidylserine (13-methyl-tetradecanoyl, iso-C15) in the cytosol. isopentadecanoyl-CDPdiacylglycerol-serine O-phosphatidyltransferase (EC 2.7.8.8), encoded by ADF95_RS10385. MetaNetX MNXR28686.
- H+ + Phosphatidylserine (13-methyl-tetradecanoyl, iso-C15) → CO2 + Phosphatidylethanolamine (13-methyl-tetradecanoyl, iso-C15) in the cytosol. isopentadecanoyl-phosphatidylserine decarboxylase (EC 4.1.1.65), encoded by ADF95_RS10390. MetaNetX MNXR28692.
- Glycerol 3-phosphate + H+ + fa6coa,Iso-C16:0 CoA Isohexadecanoyl-CoA → 1-isohexadecanoyl-sn-glycerol 3-phosphate (14-methyl-pentadecanoyl, iso-C16) + CoA in the cytosol. isohexadecanoyl-glycerol-3-phosphate O-acyltransferase (EC 2.3.1.15), encoded by ADF95_RS03335 and ADF95_RS09075. MetaNetX MNXR28667.
- 1-isohexadecanoyl-sn-glycerol 3-phosphate (14-methyl-pentadecanoyl, iso-C16) + fa6coa,Iso-C16:0 CoA Isohexadecanoyl-CoA → CoA + H+ + 1,2-diisohexadecanoyl-sn-glycerol 3-phosphate (14-methyl-pentadecanoyl, iso-C16) in the cytosol. isohexadecanoyl-1-acylglycerol-3-phosphate O-acyltransferase (EC 2.3.1.51), encoded by ADF95_RS01145. MetaNetX MNXR28676.
- CTP + H+ + 1,2-diisohexadecanoyl-sn-glycerol 3-phosphate (14-methyl-pentadecanoyl, iso-C16) → CDP-1,2-diisohexadecanoylglycerol (14-methyl-pentadecanoyl, iso-C16) + Diphosphate in the cytosol. isohexadecanoyl-phosphatidate cytidylyltransferase (EC 2.7.7.41), encoded by ADF95_RS08745. MetaNetX MNXR80506.
- CDP-1,2-diisohexadecanoylglycerol (14-methyl-pentadecanoyl, iso-C16) + Glycerol 3-phosphate → CMP + H+ + Phosphatidylglycerophosphate (14-methylpentadecanoyl, iso-C16) in the cytosol. isohexadecanoyl-CDPdiacylglycerolsn-glycerol-3-phosphate 3-phosphatidyltransferase (EC 2.7.8.5), encoded by ADF95_RS10220. MetaNetX MNXR28721.
- H2O + Phosphatidylglycerophosphate (14-methylpentadecanoyl, iso-C16) → Phosphatidylglycerol (14-methylpentadecanoyl, iso-C16) + phosphate in the cytosol. isohexadecanoyl-Phosphatidylglycerophosphate phosphohydrolase (EC 3.1.3.27), encoded by ADF95_RS01680. MetaNetX MNXR28727.
- CDP-1,2-diisohexadecanoylglycerol (14-methyl-pentadecanoyl, iso-C16) + L-serine → CMP + H+ + Phosphatidylserine (14-methyl-pentadecanoyl, iso-C16) in the cytosol. isohexadecanoyl-CDPdiacylglycerol-serine O-phosphatidyltransferase (EC 2.7.8.8), encoded by ADF95_RS10385. MetaNetX MNXR28688.
- H+ + Phosphatidylserine (14-methyl-pentadecanoyl, iso-C16) → CO2 + Phosphatidylethanolamine (14-methyl-pentadecanoyl, iso-C16) in the cytosol. isohexadecanoyl-phosphatidylserine decarboxylase (EC 4.1.1.65), encoded by ADF95_RS10390. MetaNetX MNXR28694.
- Glycerol 3-phosphate + fa11coa, Iso-C17:0 CoA Isoheptadecanoyl-CoA → 1-isoheptadecanoyl-sn-glycerol 3-phosphate (15-methyl-hexadecanoyl, iso-C17) + CoA in the cytosol. isoheptadecanoyl-glycerol-3-phosphate O-acyltransferase (EC 2.3.1.15), encoded by ADF95_RS09075 and ADF95_RS03335. MetaNetX MNXR28662.
- 1-isoheptadecanoyl-sn-glycerol 3-phosphate (15-methyl-hexadecanoyl, iso-C17) + fa11coa, Iso-C17:0 CoA Isoheptadecanoyl-CoA → CoA + 1,2-diisoheptadecanoyl-sn-glycerol 3-phosphate (15-methyl-hexadecanoyl, iso-C17) in the cytosol. isoheptadecanoyl-1-acylglycerol-3-phosphate O-acyltransferase (EC 2.3.1.51), encoded by ADF95_RS01145. MetaNetX MNXR28672.
- CTP + H+ + 1,2-diisoheptadecanoyl-sn-glycerol 3-phosphate (15-methyl-hexadecanoyl, iso-C17) → CDP-1,2-diisoheptadecanoylglycerol (15-methyl-hexadecanoyl, iso-C17) + Diphosphate in the cytosol. isoheptadecanoyl-phosphatidate cytidylyltransferase (EC 2.7.7.41), encoded by ADF95_RS08745. MetaNetX MNXR80501.
- CDP-1,2-diisoheptadecanoylglycerol (15-methyl-hexadecanoyl, iso-C17) + Glycerol 3-phosphate → CMP + H+ + Phosphatidylglycerophosphate (15-methyl-hexadecanoyl, iso-C17) in the cytosol. isoheptadecanoyl-CDPdiacylglycerolsn-glycerol-3-phosphate 3-phosphatidyltransferase (EC 2.7.8.5), encoded by ADF95_RS10220. MetaNetX MNXR28716.
- H2O + Phosphatidylglycerophosphate (15-methyl-hexadecanoyl, iso-C17) → Phosphatidylglycerol (15-methyl-hexadecanoyl, iso-C17) + phosphate in the cytosol. isoheptadecanoyl-Phosphatidylglycerophosphate phosphohydrolase (EC 3.1.3.27), encoded by ADF95_RS01680. MetaNetX MNXR28722.
- CDP-1,2-diisoheptadecanoylglycerol (15-methyl-hexadecanoyl, iso-C17) + L-serine → CMP + H+ + Phosphatidylserine (15-methyl-hexadecanoyl, iso-C17) in the cytosol. isoheptadecanoyl-CDPdiacylglycerol-serine O-phosphatidyltransferase (EC 2.7.8.8), encoded by ADF95_RS10385. MetaNetX MNXR28683.
- H+ + Phosphatidylserine (15-methyl-hexadecanoyl, iso-C17) → CO2 + Phosphatidylethanolamine (15-methyl-hexadecanoyl, iso-C17) in the cytosol. isoheptadecanoyl-phosphatidylserine decarboxylase (EC 4.1.1.65), encoded by ADF95_RS10390. MetaNetX MNXR28689.
- CTP + Glycerol 3-phosphate + H+ → CDPglycerol + Diphosphate in the cytosol. glycerol-3-phosphate cytidylyltransferase (EC 2.7.7.39), no gene assigned. MetaNetX MNXR99874.
- Glycerol 3-phosphate + NAD+ ⇌ Dihydroxyacetone phosphate + H+ + NADH in the cytosol. Glycerol-3-Phosphate Dehydrogenase (NAD) (EC 1.1.1.94), encoded by ADF95_RS05525. MetaNetX MNXR2438.
- Glycerol 3-phosphate + NADP+ → Dihydroxyacetone phosphate + H+ + NADPH in the cytosol. glycerol-3-phosphate dehydrogenase (NADP) (EC 1.1.1.94), encoded by ADF95_RS05525. Rhea 11099; KEGG R00844; MetaNetX MNXR99877.
- Glycerol 3-phosphate + O2 → Dihydroxyacetone phosphate + Hydrogen peroxide in the cytosol. glycerol 3 phosphate oxidase (EC 1.1.3.21), encoded by ADF95_RS04045. MetaNetX MNXR14674.
- CDP-1,2-ditetradecanoylglycerol + L-serine → CMP + H+ + phosphatidylserine (ditetradecanoyl, n-C14:0) in the cytosol. Phosphatidylserine syntase (n-C14:0) (EC 2.7.8.8), encoded by ADF95_RS10385. MetaNetX MNXR69813.
- H+ + phosphatidylserine (ditetradecanoyl, n-C14:0) → CO2 + phosphatidylethanolamine (ditetradecanoyl, n-C14:0) in the cytosol. Phosphatidylserine decarboxylase (n-C14:0) (EC 4.1.1.65), encoded by ADF95_RS10390. MetaNetX MNXR69802.
- Acetyl-CoA + H2O + 2,3,4,5-Tetrahydrodipicolinate ⇌ N Acetyl L 2 amino 6 oxopimelate + CoA in the cytosol. apolipoprotein N acyl transferase (EC 2.3.1.-), encoded by ADF95_RS05495. MetaNetX MNXR7835.
- sn-Glycero-3-phosphocholine + H2O → Choline + Glycerol 3-phosphate + H+ in the cytosol. Glycerophosphodiester Phosphodiesterase (Glycerophosphocholine) (EC 3.1.4.2, 3.1.4.46), encoded by ADF95_RS08675. Rhea 16064; KEGG R01030; MetaNetX MNXR100410.
- sn-Glycero-3-phosphoethanolamine + H2O → Ethanolamine + Glycerol 3-phosphate + H+ in the cytosol. Glycerophosphodiester phosphodiesterase (Glycerophosphoethanolamine) (EC 3.1.4.46), encoded by ADF95_RS08675. MetaNetX MNXR2803.
- Glycerophosphoglycerol + H2O → Glycerol 3-phosphate + Glycerol + H+ in the cytosol. Glycerophosphodiester phosphodiesterase (Glycerophosphoglycerol) (EC 3.1.4.46), encoded by ADF95_RS08675. MetaNetX MNXR69183.

Genes: ADF95_RS06185, ADF95_RS01145, ADF95_RS05495, ADF95_RS00130, ADF95_RS08745, ADF95_RS09075, ADF95_RS03335, ADF95_RS05525, ADF95_RS04045, ADF95_RS04040, ADF95_RS08675, ADF95_RS01680, ADF95_RS10220, ADF95_RS10390, ADF95_RS10385

Subsystem: Glycerophospholipid metabolism